A KEGG organism pathway
Organism: Wolbachia endosymbiont of Litomosoides sigmodontis (Prokaryotes > Bacteria > Alphaproteobacteria > Wolbachia)
Genes are placed on KEGG's reference pathway by orthology. The organism may not use every step.

Interactions and regulation (reference wiring, genes placed by orthology):
Key: -> activation, -| inhibition, => induced expression, =| repressed expression, --- binding, -+- dissociation, ..> indirect effect, -/- lost interaction, ... state change.
GOY07_02345 [pleC] -> GOY07_02055 [pleD] (phosphorylation)
dnaA => GOY07_01290 [dnaB]

Genes:
GOY07_00885: endopeptidase La [K01338; EC 3.4.21.53]
clpP (GOY07_00895): ATP-dependent Clp endopeptidase proteolytic subunit ClpP [K01358; EC 3.4.21.92]
dnaA (GOY07_01525): chromosomal replication initiator protein DnaA [K02313]
GOY07_01290: replicative DNA helicase [K02314; EC 5.6.2.3]
GOY07_02055: PleD family two-component system response regulator [K02488; EC 2.7.7.65]
GOY07_00920: UDP-N-acetylglucosamine--N-acetylmuramyl-(pentapeptide) pyrophosphoryl-undecaprenol N-acetylglucosamine transferase [K02563; EC 2.4.1.227]
ftsZ (GOY07_03805): cell division protein FtsZ [K03531]
clpX (GOY07_00890): ATP-dependent Clp protease ATP-binding subunit ClpX [K03544]
GOY07_00845: FtsQ-type POTRA domain-containing protein [K03589]
ftsA (GOY07_02755): cell division protein FtsA [K03590]
GOY07_02345: sensor histidine kinase [K07716; EC 2.7.13.3]
rseP (GOY07_03710): RIP metalloprotease RseP [K11749; EC 3.4.24.-]

The pathway described above: Cell cycle - Caulobacter - Wolbachia endosymbiont of Litomosoides sigmodontis
KEGG pathway wel04112
Class: Cellular Processes > Cell growth and death
